Lactobacillus delbrueckii subsp. bulgaricus ATCC BAA-365 (Tjmoutinho/Lactobacillus): Galactose metabolism
Organism: Lactobacillus delbrueckii subsp. bulgaricus
7 reactions and 8 genes.
The model file names no subsystems; reactions are grouped by the subsystem or pathway that their identifiers have in BiGG, VMH, KEGG or MetaCyc, so a group may be only a fragment of its pathway.

- UTP + D-Tagatose 6-phosphate <=> UDP + H+ + D-Tagatose 1,6-biphosphate in the cytosol. UTP:D-Tagatose 6-phosphate 1-phosphotransferase (EC 2.7.1.11), encoded by 321956_._7_._peg_._1917 or 321956_._7_._peg_._1918.
- CTP + D-Tagatose 6-phosphate <=> H+ + CDP + D-Tagatose 1,6-biphosphate in the cytosol. CTP:D-Tagatose 6-phosphate 1-phosphotransferase (EC 2.7.1.11), encoded by 321956_._7_._peg_._1917 or 321956_._7_._peg_._1918.
- ATP + D-Tagatose 6-phosphate <=> ADP + H+ + D-Tagatose 1,6-biphosphate in the cytosol. ATP:D-tagatose-6-phosphate 1-phosphotransferase (EC 2.7.1.11, 2.7.1.144, 2.7.1.56), encoded by 321956_._7_._peg_._1806 or (321956_._7_._peg_._1602 or 321956_._7_._peg_._759) or (321956_._7_._peg_._1917 or 321956_._7_._peg_._1918).
- ITP + D-Tagatose 6-phosphate <=> H+ + IDP + D-Tagatose 1,6-biphosphate in the cytosol. ITP:D-Tagatose 6-phosphate 1-phosphotransferase (EC 2.7.1.11), encoded by 321956_._7_._peg_._1917 or 321956_._7_._peg_._1918.
- UDP-glucose <=> UDP-galactose in the cytosol. UDPglucose 4-epimerase (EC 5.1.3.2), encoded by 321956_._7_._peg_._1625.
- UDP-galactose <=> UDP-D-galacto-1,4-furanose in the cytosol. UDP-D-galactopyranose furanomutase (EC 5.4.99.9), encoded by 321956_._7_._peg_._1729.
- 2-Dehydro-3-deoxy-D-galactonate 6-phosphate <=> Pyruvate + Glyceraldehyde3-phosphate in the cytosol. 2-dehydro-3-deoxy-D-galactonate-6-phosphate D-glyceraldehyde-3-phosphate-lyase (pyruvate-forming) (EC 4.1.2.21, 4.1.2.55), encoded by 321956_._7_._peg_._208.

Genes: 321956_._7_._peg_._1917, 321956_._7_._peg_._1918, 321956_._7_._peg_._1806, 321956_._7_._peg_._1602, 321956_._7_._peg_._759, 321956_._7_._peg_._1625, 321956_._7_._peg_._1729, 321956_._7_._peg_._208